One subsystem of Gut microbiome atlas model msp_1217, a genome-scale metabolic model of Eggerthella sp. CAG:1427 (metagenomic species pangenome msp_1217): 10 reactions.
The model file names no subsystems; reactions are grouped by the subsystem or pathway that their identifiers have in BiGG, VMH, KEGG or MetaCyc, so a group may be only a fragment of its pathway.

reaction | equation | compartment | EC | gene rule | PMID
beta-D-Glucoside glucohydrolase | H2O + CELB -> 2 beta-D-Glucose | cytosol | 3.2.1.21 | - | -
1,4-beta-D-Glucan glucohydrolase | H2O + CELB -> 2 D-Glucose | cytosol | 3.2.1.74, 3.2.1.21 | - | -
alpha,alpha-Trehalose:orthophosphate beta-D-glucosyltransferase | Phosphate + H+ + TRHL <-> D-Glucose + beta-D-Glucose 1-phosphate | cytosol | 2.4.1.64 | - | -
Amylomaltase (maltotriose) | Maltose + Amylotriose <-> D-Glucose + Maltotetraose | cytosol | 2.4.1.25 | - | -
Amylomaltase (maltotetraose) | Maltose + Maltotetraose <-> D-Glucose + Maltopentaose | cytosol | 2.4.1.25 | - | -
Amylomaltase (maltopentaose) | Maltose + Maltopentaose <-> D-Glucose + Maltohexaose | cytosol | 2.4.1.25 | - | -
beta-D-Glucose 1-phosphate 1,6-phosphomutase | beta-D-Glucose 1-phosphate <-> beta-D-Glucose 6-phosphate | cytosol | 5.4.2.6 | - | -
1,4-alpha-D-Glucan:orthophosphate alpha-D-glucosyltransferase | Phosphate + H+ + Starch <-> Glucose-1-phosphate + Amylose | cytosol | 2.4.1.1 | - | -
ATP:alpha-D-glucose-1-phosphate adenyltransferase | ATP + Glucose-1-phosphate <-> PPi + ADPglucose | cytosol | 2.7.7.27 | - | -
D-Glucoside glucohydrolase | H2O + D-Glucoside -> D-Glucose + ROH | cytosol | 3.2.1.21 | - | -

Subsystem: Starch and sucrose metabolism